No description (dengxiao01/model_contorl): Lipopolysaccharide biosynthesis
Organism: Aquifex aeolicus VF5
3 reactions and 3 genes.
The model file names no subsystems; reactions are grouped by the subsystem or pathway that their identifiers have in BiGG, VMH, KEGG or MetaCyc, so a group may be only a fragment of its pathway.

1. mnxr145456, EC 2.4.1.182
   UDP + H(+) + lipid A disaccharide (E. coli) ⇌ UDP-2-N,3-O-bis[(3R)-3-hydroxytetradecanoyl]-alpha-D-glucosamine + 2-N,3-O-bis[(3R)-3-hydroxytetradecanoyl]-alpha-D-glucosaminyl 1-phosphate  (generic compartment 1)
   Genes: lpxB;aq_1427

2. mnxr145664, EC 2.4.99.12
   alpha-Kdo-(2->6)-lipid IVA + CMP + H(+) ⇌ CMP-3-deoxy-beta-D-manno-octulosonate + lipid IVA (E. coli)  (generic compartment 1)
   Genes: kdtA;aq_326

3. mnxr192046, EC 3.5.1.108
   UDP-3-O-[(3R)-3-hydroxytetradecanoyl]-N-acetyl-alpha-D-glucosamine + H2O ⇌ UDP-3-O-[(3R)-3-hydroxytetradecanoyl]-alpha-D-glucosamine + acetate  (generic compartment 1)
   Genes: lpxC;envA;aq_1772